One subsystem of 1806053.29 (emmamglass/PATHGENN), a genome-scale metabolic model of Corynebacterium diphtheriae bv. mitis: 43 reactions and 41 genes.
The model file names no subsystems; reactions are grouped by the subsystem or pathway that their identifiers have in BiGG, VMH, KEGG or MetaCyc, so a group may be only a fragment of its pathway.
The model names genes by KEGG entries, such as fpa:FPR_29210. These are probably homologs, not this organism's own genes.

reaction | equation | compartment | EC | gene rule | PMID
S-Adenosyl-L-Methionine:Cobalt-Precorrin-5B (C1)-Methyltransferase | Cobalt-precorrin 5B + S-Adenosyl-L-methionine ⇌ Cobalt-precorrin 6 + S-Adenosyl-homocysteine + H+ | cytosol | 2.1.1.195 | fpa:FPR_29210 or fpr:FP2_02770 or fpra:CG447_11805 or pth:PTH_0951 | -
Uroporphyrinogen Methyltransferase | 2 S-Adenosyl-L-methionine + UroporphyrinogenIII ⇌ Precorrin 2 + 2 S-Adenosyl-homocysteine + H+ | cytosol | 2.1.1.107 | cdi:DIP0402 or cdi:DIP1484 | -
Precorrin 5 <=> Precorrin 6X | Precorrin 5 + H2O + S-Adenosyl-L-methionine ⇌ Precorrin 6A + S-Adenosyl-homocysteine + Acetate + 2 H+ | cytosol | 2.1.1.152 | cdh:CDB402_0709 or mbry:B1812_16085 | -
S-Adenosyl-L-methionine:precorrin-3B C17-methyltransferase | Precorrin 3B + S-Adenosyl-L-methionine ⇌ Precorrin 4 + S-Adenosyl-homocysteine + 2 H+ | cytosol | 2.1.1.131 | cdh:CDB402_1142 | -
precorrin-3B C17-methyltransferase | Cobalt-precorrin 3 + S-Adenosyl-L-methionine ⇌ Cobalt-precorrin 4 + S-Adenosyl-homocysteine + H+ | cytosol | 2.1.1.131 | cdh:CDB402_1142 | -
S-Adenosyl-L-methionine:precorrin-4 C20-methyltransferase | S-Adenosyl-L-methionine + Precorrin 2 ⇌ Precorrin 3A + S-Adenosyl-homocysteine + H+ | cytosol | 2.1.1.130 | cdh:CDB402_1142 | -
S-adenosyl-L-methionine:cobalt-factor-II C20-methyltransferase | Cobalt-precorrin 2 + S-Adenosyl-L-methionine ⇌ Cobalt-factor III + S-Adenosyl-homocysteine + H+ | cytosol | 2.1.1.151 | cdh:CDB402_1142 | -
S-adenosyl-L-methionine:precorrin-4 C11 methyltransferase | S-Adenosyl-L-methionine + Precorrin 4 ⇌ Precorrin 5 + S-Adenosyl-homocysteine + H+ | cytosol | 2.1.1.133 | cdh:CDB402_1144 | -
Precorrin-4 C11-Methyltransferase | S-Adenosyl-L-methionine + Cobalt-precorrin 4 ⇌ Cobalt-precorrin 5 + S-Adenosyl-homocysteine | cytosol | 2.1.1.133 | cdh:CDB402_1144 | -
S-Adenosyl-L-Methionine:1-Precorrin-6Y C5,15-Methyltransferase (C-12-Decarboxylating) | Precorrin 6B + 2 S-Adenosyl-L-methionine ⇌ Precorrin 8 + CO2 + 2 S-Adenosyl-homocysteine + 2 H+ | cytosol | 2.1.1.132 | cdp:CD241_1166 | -
Precorrin 8X 11,12-methylmutase | Precorrin 8 + 3 H+ ⇌ Hydrogenobyrinate | cytosol | 5.4.1.2, 5.4.99.61 | cdi:DIP1232 | -
rxn06887 | 2 H2O + 2 ATP + 2 L-Glutamine + Hydrogenobyrinate ⇌ 2 ADP + 2 Phosphate + 2 L-Glutamate + 2 H+ + Hydrogenobyrinate diamide | cytosol | 6.3.5.9 | cdp:CD241_1433 | -
Cobyrinate:L-Glutamine Amido-Ligase (Adp-Forming) | 2 H2O + 2 ATP + 2 L-Glutamine + Cobyrinate ⇌ 2 ADP + 2 Phosphate + 2 L-Glutamate + 2 H+ + Cob(II)yrinate diamide | cytosol | 6.3.5.11 | cdp:CD241_1433 | -
adenosylcobyric acid synthase (glutamine-hydrolysing) | 4 H2O + 4 ATP + 4 L-Glutamine + Adenosyl cobyrinate diamide ⇌ Adenosylcobyric acid + 4 ADP + 4 Phosphate + 4 L-Glutamate + 4 H+ | cytosol | 6.3.5.10 | cde:CDHC02_1392 or gur:Gura_0041 | -
Adenosylcobinamide-Phosphate Synthase | (R)-1-Aminopropan-2-yl phosphate + Adenosylcobyric acid + ATP ⇌ Adenosyl cobinamide phosphate + ADP + Phosphate + H+ | cytosol | 6.3.1.10 | cdw:CDPW8_1677 | -
rxn04413 | GTP + Adenosyl cobinamide ⇌ GDP + H+ + Adenosyl cobinamide phosphate | cytosol | 2.7.1.156 | cdz:CD31A_1647 | -
Adenosyl cobinamide phosphate guanyltransferase | GTP + Adenosyl cobinamide phosphate ⇌ Adenosylcobinamide-GDP + PPi | cytosol | 2.7.7.62 | cdz:CD31A_1647 | -
Cobs | alpha-Ribazole + Adenosylcobinamide-GDP ⇌ H+ + GMP + Calomide | cytosol | 2.7.8.26 | cdz:CD31A_1649 | -
Atp:Cob(I)Alamin Co-Beta-Adenosyltransferase | Cbl + ATP ⇌ Calomide + Triphosphate | cytosol | 2.5.1.17 | cdi:DIP1888 or cdp:CD241_1434 | -
ATP:cobinamide Cobeta-adenosyltransferase | Cobinamide + ATP ⇌ Triphosphate + Adenosyl cobinamide | cytosol | 2.5.1.17 | cdi:DIP1888 or cdp:CD241_1434 | -
ATP:cob(I)yrinic acid-a,c-diamide Cobeta-adenosyltransferase | Cob(I)yrinate diamide + ATP ⇌ Adenosyl cobyrinate diamide + Triphosphate | cytosol | 2.5.1.17 | cdi:DIP1888 or cdp:CD241_1434 | -
adenosylcobyric acid:(R)-1-aminopropan-2-ol ligase (ADP-forming) | 1-Aminopropan-2-ol + ATP + Adenosylcobyric acid ⇌ Adenosyl cobinamide + ADP + Phosphate + H+ | cytosol | 6.3.1.10 | cdw:CDPW8_1677 | -
Adenosyl cobinamide kinase | Adenosyl cobinamide + ATP ⇌ Adenosyl cobinamide phosphate + ADP + H+ | cytosol | 2.7.1.156 | cdz:CD31A_1647 | -
Hydrogenobyrinic-Acid-A,C-Diamide:Cobalt Cobalt-Ligase (Adp-Forming) | Co2+ + Hydrogenobyrinate diamide + H2O + ATP ⇌ Cob(II)yrinate diamide + ADP + Phosphate + 5 H+ | cytosol | 6.6.1.2 | cdh:CDB402_1139 | -
precorrin-3A,NADH:oxygen oxidoreductase (20-hydroxylating) | NADH + O2 + 2 H+ + Precorrin 3A ⇌ H2O + NAD + Precorrin 3B | cytosol | 1.14.13.83 | cde:CDHC02_1139 | -
precorrin-6Y:NADP+ oxidoreductase | NADP + Precorrin 6B ⇌ Precorrin 6A + NADPH + H+ | cytosol | 1.3.1.54 | cdh:CDB402_1143 | -
precorrin-6A reductase | NADPH + 2 H+ + Cobalt-precorrin 6 ⇌ Cobalt-precorrin 6B + NADP | cytosol | 1.3.1.54 | cdh:CDB402_1143 | -
CobT | Dimethylbenzimidazole + Nicotinate ribonucleotide ⇌ alpha-Ribazole 5'-phosphate + H+ + Niacin | cytosol | 2.4.2.21 | bpl:BURPS1106A_1037 or cdz:CD31A_1648 | -
alpha-ribazole 5-phosphate phosphatase | H2O + alpha-Ribazole 5'-phosphate → alpha-Ribazole + Phosphate | cytosol | 3.1.3.73 | cds:CDC7B_1662 | -
precorrin-8X methylmutase | Cobalt-precorrin 8 ⇌ Cobyrinate + H+ | cytosol | 5.4.1.2, 5.4.99.60 | cdi:DIP1232 | -
Anaerobic Cobalt Chelatase | Sirohydrochlorin + Co2+ ⇌ 2 H+ + Cobalt-precorrin 2 | cytosol | 4.99.1.3 | kal:KALB_1452 | -
(S)-4-Amino-5-oxopentanoate 4,5-aminomutase | L-Glutamate1-semialdehyde ⇌ 5-Aminolevulinate | cytosol | 5.4.3.8 | cdd:CDCE8392_0361 | -
5-Aminolevulinate hydro-lyase(adding 5-aminolevulinate and | 2 5-Aminolevulinate → 2 H2O + H+ + Porphobilinogen | cytosol | 4.2.1.24 | cdp:CD241_0342 | -
(4-[2-carboxyethyl]-3-[carboxymethyl]pyrrol-2-yl)methyltransferase (hydrolysing) | 4 Porphobilinogen + H2O → 4 NH3 + Hydroxymethylbilane | cytosol | 2.5.1.61, 4.3.1.8 | cdi:DIP0401 | -
Hydroxymethylbilane hydro-lyase(cyclizing) | Hydroxymethylbilane ⇌ UroporphyrinogenIII + H2O | cytosol | 4.2.1.75 | cdi:DIP0402 | -
Uroporphyrinogen Iii Decarboxylase | 4 H+ + UroporphyrinogenIII → 4 CO2 + CoproporphyrinogenIII | cytosol | 4.1.1.37 | cdp:CD241_0346 | -
Coproporphyrinogen-Iii:S-Adenosyl-L-Methionine Oxidoreductase(Decarboxylating) | CoproporphyrinogenIII + 2 S-Adenosyl-L-methionine ⇌ ProtoporphyrinogenIX + 2 5'-Deoxyadenosine + 2 CO2 + 2 L-Methionine | cytosol | 1.3.98.3, 1.3.99.22 | kbs:EPA93_30765 | -
Protoporphyrinogen Oxidase (Ppox) | 3 O2 + 2 ProtoporphyrinogenIX ⇌ 6 H2O + 2 Protoporphyrin | cytosol | 1.3.3.4 | lxx:Lxx01060 or cdi:DIP0408 | -
FCLT | Protoporphyrin + Fe2+ ⇌ Heme + 2 H+ | cytosol | 4.99.1.1 | cds:CDC7B_1276 or soo:FBF35_02515 | -
Heme O Biosynthesis | Farnesyldiphosphate + H2O + Heme ⇌ hemeO + PPi + H+ | cytosol | 2.5.1.- | cdp:CD241_1231 | -
Magnesium-protoporphyrin IX chelatase | Mg + H2O + ATP + Protoporphyrin ⇌ Mg-protoporphyrin IX + ADP + Phosphate + 3 H+ | cytosol | 6.6.1.1 | rha:RHA1_ro06614 or cdd:CDCE8392_1410 or hnv:DDQ68_09685 | -
Ferroxidase, Iron Ii:Oxygen Oxidoreductase | O2 + 4 H+ + 4 Fe2+ ⇌ 4 fe3 + 2 H2O | cytosol | 1.16.3.1 | plh:VT85_11230 | -
RXN-10642 | UroporphyrinogenI + 4 H+ → CoproporphyrinogenI + 4 CO2 | cytosol | 4.1.1.37 | cdp:CD241_0346 | -

Genes: cds:CDC7B_1276, soo:FBF35_02515, fpa:FPR_29210, fpr:FP2_02770, fpra:CG447_11805, pth:PTH_0951, rha:RHA1_ro06614, cdd:CDCE8392_1410, hnv:DDQ68_09685, cdi:DIP0402, cdi:DIP1484, cdw:CDPW8_1677, cdi:DIP1888, cdp:CD241_1434, bpl:BURPS1106A_1037, cdz:CD31A_1648, cdi:DIP1232, cdh:CDB402_1139, cdh:CDB402_0709, mbry:B1812_16085, cds:CDC7B_1662, cdh:CDB402_1142, cdh:CDB402_1144, cdp:CD241_1231, cde:CDHC02_1139, cdp:CD241_1166, cdz:CD31A_1647, kbs:EPA93_30765, cdp:CD241_1433, lxx:Lxx01060, cdi:DIP0408, kal:KALB_1452, cdi:DIP0401, cdd:CDCE8392_0361, cde:CDHC02_1392, gur:Gura_0041, cdp:CD241_0342, cdh:CDB402_1143, cdz:CD31A_1649, plh:VT85_11230, cdp:CD241_0346

Subsystem: Porphyrin and chlorophyll metabolism